# Carbon fixation in photosynthetic organisms - Sphingopyxis sp. 113P3
KEGG pathway sphp00710
Organism: Sphingopyxis sp. 113P3 (Prokaryotes > Bacteria > Alphaproteobacteria > Sphingopyxis)
Genes are placed on KEGG's reference pathway by orthology. The organism may not use every step.
Class: Metabolism > Energy metabolism

CAM (Crassulacean acid metabolism), dark (module M00168, complete in this genome)
Step 1: Phosphoenolpyruvate + CO2 => Oxaloacetate. Orthophosphate + Oxaloacetate <=> H2O + Phosphoenolpyruvate + CO2 (R00345, EC 4.1.1.31). Catalysed by phosphoenolpyruvate carboxylase: LH20_18610.
Step 2: Oxaloacetate => (S)-Malate. (S)-Malate + NAD+ <=> Oxaloacetate + NADH + H+ (R00342, EC 1.1.1.37). Catalysed by malate dehydrogenase: LH20_16175.

CAM (Crassulacean acid metabolism), light (module M00169, complete in this genome)
Step 1: (S)-Malate <=> Pyruvate + CO2. (S)-Malate + NADP+ <=> Pyruvate + CO2 + NADPH + H+ (R00216, EC 1.1.1.40). Catalysed by malate dehydrogenase (oxaloacetate-decarboxylating)(NADP+): LH20_21225.
Step 2: Pyruvate => Phosphoenolpyruvate. ATP + Pyruvate + Orthophosphate <=> AMP + Phosphoenolpyruvate + Diphosphate (R00206, EC 2.7.9.1). Catalysed by pyruvate, orthophosphate dikinase: LH20_10380.

Reductive pentose phosphate cycle (Calvin cycle) (module M00165, partly present)
Step 1: CO2 + D-Ribulose 1,5-bisphosphate => 3-Phospho-D-glycerate. Reaction R00024. No gene is listed for this step.
Step 2: 3-Phospho-D-glycerate => 3-Phospho-D-glyceroyl phosphate. ATP + 3-Phospho-D-glycerate <=> ADP + 3-Phospho-D-glyceroyl phosphate (R01512, EC 2.7.2.3). Catalysed by phosphoglycerate kinase: pgk (LH20_11335).
Step 3: 3-Phospho-D-glyceroyl phosphate => D-Glyceraldehyde 3-phosphate. D-Glyceraldehyde 3-phosphate + Orthophosphate + NAD+ <=> 3-Phospho-D-glyceroyl phosphate + NADH + H+ (R01061, EC 1.2.1.12). Catalysed by glyceraldehyde 3-phosphate dehydrogenase (phosphorylating): gapA (LH20_11330).
Step 4: D-Glyceraldehyde 3-phosphate <=> Glycerone phosphate (R01015, EC 5.3.1.1). Catalysed by triosephosphate isomerase (TIM): LH20_09940.
Step 5: D-Glyceraldehyde 3-phosphate + Glycerone phosphate => D-Fructose 1,6-bisphosphate. D-Fructose 1,6-bisphosphate <=> Glycerone phosphate + D-Glyceraldehyde 3-phosphate (R01068, EC 4.1.2.13). Catalysed by fructose-bisphosphate aldolase, class I: LH20_11340.
Step 6: D-Fructose 1,6-bisphosphate => D-Fructose 6-phosphate. D-Fructose 1,6-bisphosphate + H2O <=> D-Fructose 6-phosphate + Orthophosphate (R00762, EC 3.1.3.11). Catalysed by fructose-1,6-bisphosphatase II / sedoheptulose-1,7-bisphosphatase: glpX (LH20_17630).
Step 7: D-Fructose 6-phosphate + D-Glyceraldehyde 3-phosphate <=> D-Erythrose 4-phosphate + D-Xylulose 5-phosphate (R01067, EC 2.2.1.1). Catalysed by transketolase: LH20_11325.
Step 8: D-Erythrose 4-phosphate + Glycerone phosphate => Sedoheptulose 1,7-bisphosphate. Sedoheptulose 1,7-bisphosphate <=> Glycerone phosphate + D-Erythrose 4-phosphate (R01829, EC 4.1.2.13). Catalysed by fructose-bisphosphate aldolase, class I: LH20_11340.
Step 9: From the product of step 7: D-Erythrose 4-phosphate + D-Fructose 6-phosphate => Sedoheptulose 7-phosphate + D-Glyceraldehyde 3-phosphate. Sedoheptulose 7-phosphate + D-Glyceraldehyde 3-phosphate <=> D-Erythrose 4-phosphate + D-Fructose 6-phosphate (R08575, EC 2.2.1.2). Catalysed by transaldolase: LH20_03585.
Step 10: From the product of step 8: Sedoheptulose 1,7-bisphosphate => Sedoheptulose 7-phosphate. Sedoheptulose 1,7-bisphosphate + H2O <=> Sedoheptulose 7-phosphate + Orthophosphate (R01845, EC 3.1.3.11, 3.1.3.37). Catalysed by fructose-1,6-bisphosphatase II / sedoheptulose-1,7-bisphosphatase: glpX.
Step 11: Sedoheptulose 7-phosphate + D-Glyceraldehyde 3-phosphate <=> D-Ribose 5-phosphate + D-Xylulose 5-phosphate (R01641, EC 2.2.1.1). Catalysed by transketolase: LH20_11325.
Step 12: D-Ribose 5-phosphate <=> D-Ribulose 5-phosphate (R01056, EC 5.3.1.6). Catalysed by ribose 5-phosphate isomerase B: LH20_07545.
Step 13: From the product of step 11: D-Xylulose 5-phosphate => D-Ribulose 5-phosphate. D-Ribulose 5-phosphate <=> D-Xylulose 5-phosphate (R01529, EC 5.1.3.1). Catalysed by ribulose-phosphate 3-epimerase: LH20_01050.
Step 14: D-Ribulose 5-phosphate => D-Ribulose 1,5-bisphosphate. Reaction R01523. No gene is listed for this step.

Further reactions
Oxaloacetate => Phosphoenolpyruvate. ATP + Oxaloacetate <=> ADP + Phosphoenolpyruvate + CO2 (R00341, EC 4.1.1.49). Catalysed by phosphoenolpyruvate carboxykinase (ATP): LH20_16800.

Modules complete in this genome
CAM (Crassulacean acid metabolism), dark (M00168)
CAM (Crassulacean acid metabolism), light (M00169)
